Organism: Homo sapiens

Associated metabolites
PA(5-iso PGF2VI/18:1(11Z)); PA(5-iso PGF2VI/18:1(9Z)); PA(5-iso PGF2VI/18:2(9Z,11Z)); PA(5-iso PGF2VI/18:2(9Z,12Z)); PA(5-iso PGF2VI/18:3(6Z,9Z,12Z)); PA(5-iso PGF2VI/18:3(9Z,12Z,15Z)); PA(5-iso PGF2VI/18:4(6Z,9Z,12Z,15Z)); PA(5-iso PGF2VI/19:0); PA(5-iso PGF2VI/19:2(10Z,13Z)); PA(5-iso PGF2VI/20:0); PA(5-iso PGF2VI/20:1(11Z)); PA(5-iso PGF2VI/20:2(11Z,14Z)); PA(5-iso PGF2VI/20:3(5Z,8Z,11Z)); PA(5-iso PGF2VI/20:3(8Z,11Z,14Z)); PA(5-iso PGF2VI/20:4(5Z,8Z,11Z,14Z)); PA(5-iso PGF2VI/20:4(8Z,11Z,14Z,17Z)); PA(5-iso PGF2VI/20:5(5Z,8Z,11Z,14Z,17Z)); PA(5-iso PGF2VI/21:0); PA(5-iso PGF2VI/22:0); PA(5-iso PGF2VI/22:1(13Z)); PA(5-iso PGF2VI/22:2(13Z,16Z)); PA(5-iso PGF2VI/22:4(7Z,10Z,13Z,16Z)); PA(5-iso PGF2VI/22:5(4Z,7Z,10Z,13Z,16Z)); PA(5-iso PGF2VI/22:5(7Z,10Z,13Z,16Z,19Z)); PA(5-iso PGF2VI/22:6(4Z,7Z,10Z,13Z,16Z,19Z)); PA(5-iso PGF2VI/24:0); PA(5-iso PGF2VI/24:1(15Z)); PA(5-iso PGF2VI/2:0); PA(5-iso PGF2VI/8:0); PA(5-iso PGF2VI/a-13:0); PA(5-iso PGF2VI/a-15:0); PA(5-iso PGF2VI/a-17:0); PA(5-iso PGF2VI/a-21:0); PA(5-iso PGF2VI/a-25:0); PA(5-iso PGF2VI/i-12:0); PA(5-iso PGF2VI/i-13:0); PA(5-iso PGF2VI/i-14:0); PA(5-iso PGF2VI/i-15:0); PA(5-iso PGF2VI/i-16:0); PA(5-iso PGF2VI/i-17:0); PA(5-iso PGF2VI/i-18:0); PA(5-iso PGF2VI/i-19:0); PA(5-iso PGF2VI/i-20:0); PA(5-iso PGF2VI/i-21:0); PA(5-iso PGF2VI/i-22:0); PA(5-iso PGF2VI/i-24:0); PA(5-iso PGF2VI/P-16:0); PA(6 keto-PGF1alpha/10:0); PA(6 keto-PGF1alpha/12:0); PA(6 keto-PGF1alpha/13:0); PA(6 keto-PGF1alpha/14:0); PA(6 keto-PGF1alpha/14:1(9Z)); PA(6 keto-PGF1alpha/15:0); PA(6 keto-PGF1alpha/16:0); PA(6 keto-PGF1alpha/16:1(9Z)); PA(6 keto-PGF1alpha/17:0); PA(6 keto-PGF1alpha/18:0); PA(6 keto-PGF1alpha/18:1(11Z)); PA(6 keto-PGF1alpha/18:1(9Z)); PA(6 keto-PGF1alpha/18:2(9Z,11Z)); PA(6 keto-PGF1alpha/18:2(9Z,12Z)); PA(6 keto-PGF1alpha/18:3(6Z,9Z,12Z)); PA(6 keto-PGF1alpha/18:3(9Z,12Z,15Z)); PA(6 keto-PGF1alpha/18:4(6Z,9Z,12Z,15Z)); PA(6 keto-PGF1alpha/19:0); PA(6 keto-PGF1alpha/19:2(10Z,13Z)); PA(6 keto-PGF1alpha/20:0); PA(6 keto-PGF1alpha/20:1(11Z)); PA(6 keto-PGF1alpha/20:2(11Z,14Z)); PA(6 keto-PGF1alpha/20:3(5Z,8Z,11Z)); PA(6 keto-PGF1alpha/20:3(8Z,11Z,14Z)); PA(6 keto-PGF1alpha/20:4(5Z,8Z,11Z,14Z)); PA(6 keto-PGF1alpha/20:4(8Z,11Z,14Z,17Z)); PA(6 keto-PGF1alpha/20:5(5Z,8Z,11Z,14Z,17Z)); PA(6 keto-PGF1alpha/21:0); PA(6 keto-PGF1alpha/22:0); PA(6 keto-PGF1alpha/22:1(13Z)); PA(6 keto-PGF1alpha/22:2(13Z,16Z)); PA(6 keto-PGF1alpha/22:4(7Z,10Z,13Z,16Z)); PA(6 keto-PGF1alpha/22:5(4Z,7Z,10Z,13Z,16Z)); PA(6 keto-PGF1alpha/22:5(7Z,10Z,13Z,16Z,19Z)); PA(6 keto-PGF1alpha/22:6(4Z,7Z,10Z,13Z,16Z,19Z)); PA(6 keto-PGF1alpha/24:0); PA(6 keto-PGF1alpha/24:1(15Z)); PA(6 keto-PGF1alpha/2:0); PA(6 keto-PGF1alpha/8:0); PA(6 keto-PGF1alpha/a-13:0); PA(6 keto-PGF1alpha/a-15:0); PA(6 keto-PGF1alpha/a-17:0); PA(6 keto-PGF1alpha/a-21:0); PA(6 keto-PGF1alpha/a-25:0); PA(6 keto-PGF1alpha/i-12:0); PA(6 keto-PGF1alpha/i-13:0); PA(6 keto-PGF1alpha/i-14:0); PA(6 keto-PGF1alpha/i-15:0); PA(6 keto-PGF1alpha/i-16:0); PA(6 keto-PGF1alpha/i-17:0); PA(6 keto-PGF1alpha/i-18:0); PA(6 keto-PGF1alpha/i-19:0); PA(6 keto-PGF1alpha/i-20:0); PA(6 keto-PGF1alpha/i-21:0); PA(6 keto-PGF1alpha/i-22:0); PA(6 keto-PGF1alpha/i-24:0); PA(6 keto-PGF1alpha/P-16:0); PA(8:0/10:0); PA(8:0/12:0); PA(8:0/13:0); PA(8:0/14:0); PA(8:0/15:0); PA(8:0/16:0); PA(8:0/17:0); PA(8:0/18:0); PA(8:0/18:1(12Z)-2OH(9,10)); PA(8:0/18:1(12Z)-O(9S,10R)); PA(8:0/18:1(9Z)-O(12,13)); PA(8:0/18:2(10E,12Z)+=O(9)); PA(8:0/18:2(9Z,11E)+=O(13)); PA(8:0/18:3(10,12,15)-OH(9)); PA(8:0/18:3(9,11,15)-OH(13)); PA(8:0/19:0); PA(8:0/20:0); PA(8:0/20:3(5Z,11Z,14Z)-O(8,9)); PA(8:0/20:3(5Z,8Z,11Z)-O(14R,15S)); PA(8:0/20:3(5Z,8Z,14Z)-O(11S,12R)); PA(8:0/20:3(6,8,11)-OH(5)); PA(8:0/20:3(8Z,11Z,14Z)-2OH(5,6)); PA(8:0/20:3(8Z,11Z,14Z)-O(5,6)); PA(8:0/20:4(5E,8Z,12Z,14Z)-OH(11R)); PA(8:0/20:4(5Z,7E,11Z,14Z)-OH(9)); PA(8:0/20:4(5Z,8Z,10E,14Z)-OH(12S)); PA(8:0/20:4(5Z,8Z,11Z,13E)+=O(15)); PA(8:0/20:4(5Z,8Z,11Z,13E)-OH(15S)); PA(8:0/20:4(5Z,8Z,11Z,14Z)-OH(16R)); PA(8:0/20:4(5Z,8Z,11Z,14Z)-OH(17)); PA(8:0/20:4(5Z,8Z,11Z,14Z)-OH(18R)); PA(8:0/20:4(5Z,8Z,11Z,14Z)-OH(19S)); PA(8:0/20:4(5Z,8Z,11Z,14Z)-OH(20)); PA(8:0/20:4(6E,8Z,11Z,13E)-2OH(5S,15S)); PA(8:0/20:4(6E,8Z,11Z,14Z)+=O(5)); PA(8:0/20:4(6E,8Z,11Z,14Z)-OH(5S)); PA(8:0/20:4(6Z,8E,10E,14Z)-2OH(5S,12R)); PA(8:0/20:4(7E,9E,11Z,13E)-3OH(5S,6R,15S)); PA(8:0/20:4(8Z,11Z,14Z,17Z)-2OH(5S,6R)); PA(8:0/20:5(5Z,8Z,10E,14Z,17Z)-OH(12)); PA(8:0/20:5(5Z,8Z,11Z,14Z,16E)-OH(18)); PA(8:0/20:5(5Z,8Z,11Z,14Z,16E)-OH(18R)); PA(8:0/20:5(6E,8Z,11Z,14Z,17Z)-OH(5)); PA(8:0/20:5(7Z,9Z,11E,13E,17Z)-3OH(5,6,15)); PA(8:0/21:0); PA(8:0/22:0); PA(8:0/22:5(4Z,7Z,10Z,13Z,19Z)-O(16,17)); PA(8:0/22:6(4Z,7Z,10Z,12E,16Z,19Z)-OH(14)); PA(8:0/22:6(4Z,7Z,10Z,13E,15E,19Z)-OH(17)); PA(8:0/22:6(4Z,7Z,11E,13Z,15E,19Z)-2OH(10S,17)); PA(8:0/22:6(4Z,8Z,10Z,13Z,16Z,19Z)-OH(7)); PA(8:0/22:6(5Z,7Z,10Z,13Z,16Z,19Z)-OH(4)); PA(8:0/22:6(5Z,8E,10Z,13Z,15E,19Z)-2OH(7S, 17S)); PA(8:0/5-iso PGF2VI); PA(8:0/6 keto-PGF1alpha); PA(8:0/8:0); PA(8:0/a-13:0); PA(8:0/a-15:0); PA(8:0/a-17:0); PA(8:0/a-21:0); PA(8:0/a-25:0); PA(8:0/i-12:0); PA(8:0/i-13:0); PA(8:0/i-14:0); PA(8:0/i-15:0); PA(8:0/i-16:0); PA(8:0/i-17:0); PA(8:0/i-18:0); PA(8:0/i-19:0); PA(8:0/i-20:0); PA(8:0/i-21:0); PA(8:0/i-22:0); PA(8:0/i-24:0); PA(8:0/LTE4); PA(8:0/PGD1); PA(8:0/PGD2); PA(8:0/PGE1); PA(8:0/PGE2); PA(8:0/PGF1alpha); PA(8:0/PGF2alpha); PA(8:0/PGJ2); PA(8:0/TXB2); PA(a-13:0/18:1(12Z)-2OH(9,10)); PA(a-13:0/18:1(12Z)-O(9S,10R)); PA(a-13:0/18:1(9Z)-O(12,13)); PA(a-13:0/18:2(10E,12Z)+=O(9)); PA(a-13:0/18:2(9Z,11E)+=O(13)); PA(a-13:0/18:2(9Z,11Z)); PA(a-13:0/18:3(10,12,15)-OH(9)); PA(a-13:0/18:3(9,11,15)-OH(13)); PA(a-13:0/20:3(5Z,11Z,14Z)-O(8,9)); PA(a-13:0/20:3(5Z,8Z,11Z)-O(14R,15S)); PA(a-13:0/20:3(5Z,8Z,14Z)-O(11S,12R)); PA(a-13:0/20:3(6,8,11)-OH(5)); PA(a-13:0/20:3(8Z,11Z,14Z)-2OH(5,6)); PA(a-13:0/20:3(8Z,11Z,14Z)-O(5,6)); PA(a-13:0/20:4(5E,8Z,12Z,14Z)-OH(11R)); PA(a-13:0/20:4(5Z,7E,11Z,14Z)-OH(9)); PA(a-13:0/20:4(5Z,8Z,10E,14Z)-OH(12S)); PA(a-13:0/20:4(5Z,8Z,11Z,13E)+=O(15)); PA(a-13:0/20:4(5Z,8Z,11Z,13E)-OH(15S)); PA(a-13:0/20:4(5Z,8Z,11Z,14Z)-OH(16R)); PA(a-13:0/20:4(5Z,8Z,11Z,14Z)-OH(17)); PA(a-13:0/20:4(5Z,8Z,11Z,14Z)-OH(18R)); PA(a-13:0/20:4(5Z,8Z,11Z,14Z)-OH(19S)); PA(a-13:0/20:4(5Z,8Z,11Z,14Z)-OH(20)); PA(a-13:0/20:4(6E,8Z,11Z,13E)-2OH(5S,15S)); PA(a-13:0/20:4(6E,8Z,11Z,14Z)+=O(5)); PA(a-13:0/20:4(6E,8Z,11Z,14Z)-OH(5S)); PA(a-13:0/20:4(6Z,8E,10E,14Z)-2OH(5S,12R)); PA(a-13:0/20:4(7E,9E,11Z,13E)-3OH(5S,6R,15S)); PA(a-13:0/20:4(8Z,11Z,14Z,17Z)-2OH(5S,6R)); PA(a-13:0/20:5(5Z,8Z,10E,14Z,17Z)-OH(12)); PA(a-13:0/20:5(5Z,8Z,11Z,14Z,16E)-OH(18)); PA(a-13:0/20:5(5Z,8Z,11Z,14Z,16E)-OH(18R)); PA(a-13:0/20:5(6E,8Z,11Z,14Z,17Z)-OH(5)); PA(a-13:0/20:5(7Z,9Z,11E,13E,17Z)-3OH(5,6,15)); PA(a-13:0/22:5(4Z,7Z,10Z,13Z,19Z)-O(16,17)); PA(a-13:0/22:6(4Z,7Z,10Z,12E,16Z,19Z)-OH(14)); PA(a-13:0/22:6(4Z,7Z,10Z,13E,15E,19Z)-OH(17)); PA(a-13:0/22:6(4Z,7Z,11E,13Z,15E,19Z)-2OH(10S,17)); PA(a-13:0/22:6(4Z,8Z,10Z,13Z,16Z,19Z)-OH(7)); PA(a-13:0/22:6(5Z,7Z,10Z,13Z,16Z,19Z)-OH(4)); PA(a-13:0/22:6(5Z,8E,10Z,13Z,15E,19Z)-2OH(7S, 17S)); PA(a-13:0/5-iso PGF2VI); PA(a-13:0/6 keto-PGF1alpha); PA(a-13:0/a-13:0); PA(a-13:0/a-15:0); PA(a-13:0/a-17:0); PA(a-13:0/a-21:0); PA(a-13:0/a-25:0); PA(a-13:0/i-12:0); PA(a-13:0/i-13:0); PA(a-13:0/i-14:0); PA(a-13:0/i-15:0); PA(a-13:0/i-16:0); PA(a-13:0/i-17:0); PA(a-13:0/i-18:0); PA(a-13:0/i-19:0); PA(a-13:0/i-20:0); PA(a-13:0/i-21:0); PA(a-13:0/i-22:0); PA(a-13:0/i-24:0); PA(a-13:0/LTE4); PA(a-13:0/PGD1); PA(a-13:0/PGD2); PA(a-13:0/PGE1); PA(a-13:0/PGE2); PA(a-13:0/PGF1alpha); PA(a-13:0/PGF2alpha); PA(a-13:0/PGJ2); PA(a-13:0/TXB2); PA(a-15:0/18:1(12Z)-2OH(9,10)); PA(a-15:0/18:1(12Z)-O(9S,10R)); PA(a-15:0/18:1(9Z)-O(12,13)); PA(a-15:0/18:2(10E,12Z)+=O(9)); PA(a-15:0/18:2(9Z,11E)+=O(13)); PA(a-15:0/18:3(10,12,15)-OH(9)); PA(a-15:0/18:3(9,11,15)-OH(13)); PA(a-15:0/20:3(5Z,11Z,14Z)-O(8,9)); PA(a-15:0/20:3(5Z,8Z,11Z)-O(14R,15S)); PA(a-15:0/20:3(5Z,8Z,14Z)-O(11S,12R)); PA(a-15:0/20:3(6,8,11)-OH(5)); PA(a-15:0/20:3(8Z,11Z,14Z)-2OH(5,6)); PA(a-15:0/20:3(8Z,11Z,14Z)-O(5,6)); PA(a-15:0/20:4(5E,8Z,12Z,14Z)-OH(11R)); PA(a-15:0/20:4(5Z,7E,11Z,14Z)-OH(9)); PA(a-15:0/20:4(5Z,8Z,10E,14Z)-OH(12S)); PA(a-15:0/20:4(5Z,8Z,11Z,13E)+=O(15)); PA(a-15:0/20:4(5Z,8Z,11Z,13E)-OH(15S)); PA(a-15:0/20:4(5Z,8Z,11Z,14Z)-OH(16R)); PA(a-15:0/20:4(5Z,8Z,11Z,14Z)-OH(17)); PA(a-15:0/20:4(5Z,8Z,11Z,14Z)-OH(18R)); PA(a-15:0/20:4(5Z,8Z,11Z,14Z)-OH(19S)); PA(a-15:0/20:4(5Z,8Z,11Z,14Z)-OH(20)); PA(a-15:0/20:4(6E,8Z,11Z,13E)-2OH(5S,15S)); PA(a-15:0/20:4(6E,8Z,11Z,14Z)+=O(5)); PA(a-15:0/20:4(6E,8Z,11Z,14Z)-OH(5S)); PA(a-15:0/20:4(6Z,8E,10E,14Z)-2OH(5S,12R)); PA(a-15:0/20:4(7E,9E,11Z,13E)-3OH(5S,6R,15S)); PA(a-15:0/20:4(8Z,11Z,14Z,17Z)-2OH(5S,6R)); PA(a-15:0/20:5(5Z,8Z,10E,14Z,17Z)-OH(12)); PA(a-15:0/20:5(5Z,8Z,11Z,14Z,16E)-OH(18)); PA(a-15:0/20:5(5Z,8Z,11Z,14Z,16E)-OH(18R)); PA(a-15:0/20:5(6E,8Z,11Z,14Z,17Z)-OH(5)); PA(a-15:0/20:5(7Z,9Z,11E,13E,17Z)-3OH(5,6,15)); PA(a-15:0/22:5(4Z,7Z,10Z,13Z,19Z)-O(16,17)); PA(a-15:0/22:6(4Z,7Z,10Z,12E,16Z,19Z)-OH(14)); PA(a-15:0/22:6(4Z,7Z,10Z,13E,15E,19Z)-OH(17)); PA(a-15:0/22:6(4Z,7Z,11E,13Z,15E,19Z)-2OH(10S,17)); PA(a-15:0/22:6(4Z,8Z,10Z,13Z,16Z,19Z)-OH(7)); PA(a-15:0/22:6(5Z,7Z,10Z,13Z,16Z,19Z)-OH(4)); PA(a-15:0/22:6(5Z,8E,10Z,13Z,15E,19Z)-2OH(7S, 17S)); PA(a-15:0/5-iso PGF2VI); PA(a-15:0/6 keto-PGF1alpha); PA(a-15:0/LTE4); PA(a-15:0/PGD1); PA(a-15:0/PGD2); PA(a-15:0/PGE1); PA(a-15:0/PGE2); PA(a-15:0/PGF1alpha); PA(a-15:0/PGF2alpha); PA(a-15:0/PGJ2); PA(a-15:0/TXB2); PA(a-17:0/18:1(12Z)-2OH(9,10)); PA(a-17:0/18:1(12Z)-O(9S,10R)); PA(a-17:0/18:1(9Z)-O(12,13)); PA(a-17:0/18:2(10E,12Z)+=O(9)); PA(a-17:0/18:2(9Z,11E)+=O(13)); PA(a-17:0/18:3(10,12,15)-OH(9)); PA(a-17:0/18:3(9,11,15)-OH(13)); PA(a-17:0/20:3(5Z,11Z,14Z)-O(8,9)); PA(a-17:0/20:3(5Z,8Z,11Z)-O(14R,15S)); PA(a-17:0/20:3(5Z,8Z,14Z)-O(11S,12R)); PA(a-17:0/20:3(6,8,11)-OH(5)); PA(a-17:0/20:3(8Z,11Z,14Z)-2OH(5,6)); PA(a-17:0/20:3(8Z,11Z,14Z)-O(5,6)); PA(a-17:0/20:4(5E,8Z,12Z,14Z)-OH(11R)); PA(a-17:0/20:4(5Z,7E,11Z,14Z)-OH(9)); PA(a-17:0/20:4(5Z,8Z,10E,14Z)-OH(12S)); PA(a-17:0/20:4(5Z,8Z,11Z,13E)+=O(15)); PA(a-17:0/20:4(5Z,8Z,11Z,13E)-OH(15S)); PA(a-17:0/20:4(5Z,8Z,11Z,14Z)-OH(16R)); PA(a-17:0/20:4(5Z,8Z,11Z,14Z)-OH(17)); PA(a-17:0/20:4(5Z,8Z,11Z,14Z)-OH(18R)); PA(a-17:0/20:4(5Z,8Z,11Z,14Z)-OH(19S)); PA(a-17:0/20:4(5Z,8Z,11Z,14Z)-OH(20)); PA(a-17:0/20:4(6E,8Z,11Z,13E)-2OH(5S,15S)); PA(a-17:0/20:4(6E,8Z,11Z,14Z)+=O(5)); PA(a-17:0/20:4(6E,8Z,11Z,14Z)-OH(5S)); PA(a-17:0/20:4(6Z,8E,10E,14Z)-2OH(5S,12R)); PA(a-17:0/20:4(7E,9E,11Z,13E)-3OH(5S,6R,15S)); PA(a-17:0/20:4(8Z,11Z,14Z,17Z)-2OH(5S,6R)); PA(a-17:0/20:5(5Z,8Z,10E,14Z,17Z)-OH(12)); PA(a-17:0/20:5(5Z,8Z,11Z,14Z,16E)-OH(18)); PA(a-17:0/20:5(5Z,8Z,11Z,14Z,16E)-OH(18R)); PA(a-17:0/20:5(6E,8Z,11Z,14Z,17Z)-OH(5)); PA(a-17:0/20:5(7Z,9Z,11E,13E,17Z)-3OH(5,6,15)); PA(a-17:0/22:5(4Z,7Z,10Z,13Z,19Z)-O(16,17)); PA(a-17:0/22:6(4Z,7Z,10Z,12E,16Z,19Z)-OH(14)); PA(a-17:0/22:6(4Z,7Z,10Z,13E,15E,19Z)-OH(17)); PA(a-17:0/22:6(4Z,7Z,11E,13Z,15E,19Z)-2OH(10S,17)); PA(a-17:0/22:6(4Z,8Z,10Z,13Z,16Z,19Z)-OH(7)); PA(a-17:0/22:6(5Z,7Z,10Z,13Z,16Z,19Z)-OH(4)); PA(a-17:0/22:6(5Z,8E,10Z,13Z,15E,19Z)-2OH(7S, 17S)); PA(a-17:0/5-iso PGF2VI); PA(a-17:0/6 keto-PGF1alpha); PA(a-17:0/LTE4); PA(a-17:0/PGD1); PA(a-17:0/PGD2); PA(a-17:0/PGE1); PA(a-17:0/PGE2); PA(a-17:0/PGF1alpha); PA(a-17:0/PGF2alpha); PA(a-17:0/PGJ2); PA(a-17:0/TXB2); PA(a-21:0/10:0); PA(a-21:0/12:0); PA(a-21:0/13:0); PA(a-21:0/14:0); PA(a-21:0/15:0); PA(a-21:0/16:0); PA(a-21:0/17:0); PA(a-21:0/18:0); PA(a-21:0/18:1(12Z)-2OH(9,10)); PA(a-21:0/18:1(12Z)-O(9S,10R)); PA(a-21:0/18:1(9Z)-O(12,13)); PA(a-21:0/18:2(10E,12Z)+=O(9)); PA(a-21:0/18:2(9Z,11E)+=O(13)); PA(a-21:0/18:3(10,12,15)-OH(9)); PA(a-21:0/18:3(9,11,15)-OH(13)); PA(a-21:0/19:0); PA(a-21:0/20:0); PA(a-21:0/20:3(5Z,11Z,14Z)-O(8,9)); PA(a-21:0/20:3(5Z,8Z,11Z)-O(14R,15S)); PA(a-21:0/20:3(5Z,8Z,14Z)-O(11S,12R)); PA(a-21:0/20:3(6,8,11)-OH(5)); PA(a-21:0/20:3(8Z,11Z,14Z)-2OH(5,6)); PA(a-21:0/20:3(8Z,11Z,14Z)-O(5,6)); PA(a-21:0/20:4(5E,8Z,12Z,14Z)-OH(11R)); PA(a-21:0/20:4(5Z,7E,11Z,14Z)-OH(9)); PA(a-21:0/20:4(5Z,8Z,10E,14Z)-OH(12S)); PA(a-21:0/20:4(5Z,8Z,11Z,13E)+=O(15)); PA(a-21:0/20:4(5Z,8Z,11Z,13E)-OH(15S)); PA(a-21:0/20:4(5Z,8Z,11Z,14Z)-OH(16R)); PA(a-21:0/20:4(5Z,8Z,11Z,14Z)-OH(17)); PA(a-21:0/20:4(5Z,8Z,11Z,14Z)-OH(18R)); PA(a-21:0/20:4(5Z,8Z,11Z,14Z)-OH(19S)); PA(a-21:0/20:4(5Z,8Z,11Z,14Z)-OH(20)); PA(a-21:0/20:4(6E,8Z,11Z,13E)-2OH(5S,15S)); PA(a-21:0/20:4(6E,8Z,11Z,14Z)+=O(5)); PA(a-21:0/20:4(6E,8Z,11Z,14Z)-OH(5S)); PA(a-21:0/20:4(6Z,8E,10E,14Z)-2OH(5S,12R)); PA(a-21:0/20:4(7E,9E,11Z,13E)-3OH(5S,6R,15S)); PA(a-21:0/20:4(8Z,11Z,14Z,17Z)-2OH(5S,6R)); PA(a-21:0/20:5(5Z,8Z,10E,14Z,17Z)-OH(12)); PA(a-21:0/20:5(5Z,8Z,11Z,14Z,16E)-OH(18)); PA(a-21:0/20:5(5Z,8Z,11Z,14Z,16E)-OH(18R)); PA(a-21:0/20:5(6E,8Z,11Z,14Z,17Z)-OH(5)); PA(a-21:0/20:5(7Z,9Z,11E,13E,17Z)-3OH(5,6,15)); PA(a-21:0/21:0); PA(a-21:0/22:0); PA(a-21:0/22:5(4Z,7Z,10Z,13Z,19Z)-O(16,17)); PA(a-21:0/22:6(4Z,7Z,10Z,12E,16Z,19Z)-OH(14)); PA(a-21:0/22:6(4Z,7Z,10Z,13E,15E,19Z)-OH(17)); PA(a-21:0/22:6(4Z,7Z,11E,13Z,15E,19Z)-2OH(10S,17)); PA(a-21:0/22:6(4Z,8Z,10Z,13Z,16Z,19Z)-OH(7)); PA(a-21:0/22:6(5Z,7Z,10Z,13Z,16Z,19Z)-OH(4)); PA(a-21:0/22:6(5Z,8E,10Z,13Z,15E,19Z)-2OH(7S, 17S)); PA(a-21:0/5-iso PGF2VI); PA(a-21:0/6 keto-PGF1alpha); PA(a-21:0/8:0); PA(a-21:0/a-13:0); PA(a-21:0/a-15:0); PA(a-21:0/a-17:0); PA(a-21:0/a-21:0); PA(a-21:0/a-25:0); PA(a-21:0/i-12:0); PA(a-21:0/i-13:0); PA(a-21:0/i-14:0); PA(a-21:0/i-15:0); PA(a-21:0/i-16:0); PA(a-21:0/i-17:0); PA(a-21:0/i-18:0); PA(a-21:0/i-19:0); PA(a-21:0/i-20:0); PA(a-21:0/i-21:0); PA(a-21:0/i-22:0); PA(a-21:0/i-24:0); PA(a-21:0/LTE4); PA(a-21:0/PGD1); PA(a-21:0/PGD2); PA(a-21:0/PGE1); PA(a-21:0/PGE2); PA(a-21:0/PGF1alpha); PA(a-21:0/PGF2alpha); PA(a-21:0/PGJ2); PA(a-21:0/TXB2); PA(a-25:0/10:0); PA(a-25:0/12:0); PA(a-25:0/13:0); PA(a-25:0/14:0); PA(a-25:0/15:0); PA(a-25:0/16:0); PA(a-25:0/17:0); PA(a-25:0/18:0); PA(a-25:0/18:1(12Z)-2OH(9,10)); PA(a-25:0/18:1(12Z)-O(9S,10R)); PA(a-25:0/18:1(9Z)-O(12,13)); PA(a-25:0/18:2(10E,12Z)+=O(9)); PA(a-25:0/18:2(9Z,11E)+=O(13)); PA(a-25:0/18:3(10,12,15)-OH(9)); PA(a-25:0/18:3(9,11,15)-OH(13)); PA(a-25:0/19:0); PA(a-25:0/20:0); PA(a-25:0/20:3(5Z,11Z,14Z)-O(8,9)); PA(a-25:0/20:3(5Z,8Z,11Z)-O(14R,15S)); PA(a-25:0/20:3(5Z,8Z,14Z)-O(11S,12R)); PA(a-25:0/20:3(6,8,11)-OH(5)); PA(a-25:0/20:3(8Z,11Z,14Z)-2OH(5,6)); PA(a-25:0/20:3(8Z,11Z,14Z)-O(5,6)); PA(a-25:0/20:4(5E,8Z,12Z,14Z)-OH(11R)); PA(a-25:0/20:4(5Z,7E,11Z,14Z)-OH(9)); PA(a-25:0/20:4(5Z,8Z,10E,14Z)-OH(12S)); PA(a-25:0/20:4(5Z,8Z,11Z,13E)+=O(15)); PA(a-25:0/20:4(5Z,8Z,11Z,13E)-OH(15S)); PA(a-25:0/20:4(5Z,8Z,11Z,14Z)-OH(16R)); PA(a-25:0/20:4(5Z,8Z,11Z,14Z)-OH(17)); PA(a-25:0/20:4(5Z,8Z,11Z,14Z)-OH(18R)); PA(a-25:0/20:4(5Z,8Z,11Z,14Z)-OH(19S)); PA(a-25:0/20:4(5Z,8Z,11Z,14Z)-OH(20)); PA(a-25:0/20:4(6E,8Z,11Z,13E)-2OH(5S,15S)); PA(a-25:0/20:4(6E,8Z,11Z,14Z)+=O(5)); PA(a-25:0/20:4(6E,8Z,11Z,14Z)-OH(5S)); PA(a-25:0/20:4(6Z,8E,10E,14Z)-2OH(5S,12R)); PA(a-25:0/20:4(7E,9E,11Z,13E)-3OH(5S,6R,15S)); PA(a-25:0/20:4(8Z,11Z,14Z,17Z)-2OH(5S,6R)); PA(a-25:0/20:5(5Z,8Z,10E,14Z,17Z)-OH(12)); PA(a-25:0/20:5(5Z,8Z,11Z,14Z,16E)-OH(18)); PA(a-25:0/20:5(5Z,8Z,11Z,14Z,16E)-OH(18R)); PA(a-25:0/20:5(6E,8Z,11Z,14Z,17Z)-OH(5)); PA(a-25:0/20:5(7Z,9Z,11E,13E,17Z)-3OH(5,6,15)); PA(a-25:0/21:0); PA(a-25:0/22:0); PA(a-25:0/22:5(4Z,7Z,10Z,13Z,19Z)-O(16,17)); PA(a-25:0/22:6(4Z,7Z,10Z,12E,16Z,19Z)-OH(14)); PA(a-25:0/22:6(4Z,7Z,10Z,13E,15E,19Z)-OH(17)); PA(a-25:0/22:6(4Z,7Z,11E,13Z,15E,19Z)-2OH(10S,17)); PA(a-25:0/22:6(4Z,8Z,10Z,13Z,16Z,19Z)-OH(7)); PA(a-25:0/22:6(5Z,7Z,10Z,13Z,16Z,19Z)-OH(4)); PA(a-25:0/22:6(5Z,8E,10Z,13Z,15E,19Z)-2OH(7S, 17S)); PA(a-25:0/5-iso PGF2VI); PA(a-25:0/6 keto-PGF1alpha); PA(a-25:0/8:0); PA(a-25:0/a-13:0); PA(a-25:0/a-15:0); PA(a-25:0/a-17:0); PA(a-25:0/a-21:0); PA(a-25:0/a-25:0); PA(a-25:0/i-12:0); PA(a-25:0/i-13:0); PA(a-25:0/i-14:0); PA(a-25:0/i-15:0); PA(a-25:0/i-16:0); PA(a-25:0/i-17:0); PA(a-25:0/i-18:0); PA(a-25:0/i-19:0); PA(a-25:0/i-20:0); PA(a-25:0/i-21:0); PA(a-25:0/i-22:0); PA(a-25:0/i-24:0); PA(a-25:0/LTE4); PA(a-25:0/PGD1); PA(a-25:0/PGD2); PA(a-25:0/PGE1); PA(a-25:0/PGE2); PA(a-25:0/PGF1alpha); PA(a-25:0/PGF2alpha); PA(a-25:0/PGJ2); PA(a-25:0/TXB2); PA(i-12:0/18:1(12Z)-2OH(9,10)); PA(i-12:0/18:1(12Z)-O(9S,10R)); PA(i-12:0/18:1(9Z)-O(12,13)); PA(i-12:0/18:2(10E,12Z)+=O(9)); PA(i-12:0/18:2(9Z,11E)+=O(13)); PA(i-12:0/18:2(9Z,11Z)); PA(i-12:0/18:3(10,12,15)-OH(9)); PA(i-12:0/18:3(9,11,15)-OH(13)); PA(i-12:0/20:3(5Z,11Z,14Z)-O(8,9)); PA(i-12:0/20:3(5Z,8Z,11Z)-O(14R,15S)); PA(i-12:0/20:3(5Z,8Z,14Z)-O(11S,12R)); PA(i-12:0/20:3(6,8,11)-OH(5)); PA(i-12:0/20:3(8Z,11Z,14Z)-2OH(5,6)); PA(i-12:0/20:3(8Z,11Z,14Z)-O(5,6)); PA(i-12:0/20:4(5E,8Z,12Z,14Z)-OH(11R)); PA(i-12:0/20:4(5Z,7E,11Z,14Z)-OH(9)); PA(i-12:0/20:4(5Z,8Z,10E,14Z)-OH(12S)); PA(i-12:0/20:4(5Z,8Z,11Z,13E)+=O(15)); PA(i-12:0/20:4(5Z,8Z,11Z,13E)-OH(15S)); PA(i-12:0/20:4(5Z,8Z,11Z,14Z)-OH(16R)); PA(i-12:0/20:4(5Z,8Z,11Z,14Z)-OH(17)); PA(i-12:0/20:4(5Z,8Z,11Z,14Z)-OH(18R)); PA(i-12:0/20:4(5Z,8Z,11Z,14Z)-OH(19S)); PA(i-12:0/20:4(5Z,8Z,11Z,14Z)-OH(20)); PA(i-12:0/20:4(6E,8Z,11Z,13E)-2OH(5S,15S)); PA(i-12:0/20:4(6E,8Z,11Z,14Z)+=O(5)); PA(i-12:0/20:4(6E,8Z,11Z,14Z)-OH(5S)); PA(i-12:0/20:4(6Z,8E,10E,14Z)-2OH(5S,12R)); PA(i-12:0/20:4(7E,9E,11Z,13E)-3OH(5S,6R,15S)); PA(i-12:0/20:4(8Z,11Z,14Z,17Z)-2OH(5S,6R)); PA(i-12:0/20:5(5Z,8Z,10E,14Z,17Z)-OH(12)); PA(i-12:0/20:5(5Z,8Z,11Z,14Z,16E)-OH(18)); PA(i-12:0/20:5(5Z,8Z,11Z,14Z,16E)-OH(18R)); PA(i-12:0/20:5(6E,8Z,11Z,14Z,17Z)-OH(5)); PA(i-12:0/20:5(7Z,9Z,11E,13E,17Z)-3OH(5,6,15)); PA(i-12:0/22:5(4Z,7Z,10Z,13Z,19Z)-O(16,17)); PA(i-12:0/22:6(4Z,7Z,10Z,12E,16Z,19Z)-OH(14)); PA(i-12:0/22:6(4Z,7Z,10Z,13E,15E,19Z)-OH(17)); PA(i-12:0/22:6(4Z,7Z,11E,13Z,15E,19Z)-2OH(10S,17)); PA(i-12:0/22:6(4Z,8Z,10Z,13Z,16Z,19Z)-OH(7)); PA(i-12:0/22:6(5Z,7Z,10Z,13Z,16Z,19Z)-OH(4)); PA(i-12:0/22:6(5Z,8E,10Z,13Z,15E,19Z)-2OH(7S, 17S)); PA(i-12:0/5-iso PGF2VI); PA(i-12:0/6 keto-PGF1alpha); PA(i-12:0/a-13:0); PA(i-12:0/a-15:0); PA(i-12:0/a-17:0); PA(i-12:0/a-21:0); PA(i-12:0/a-25:0); PA(i-12:0/i-12:0); PA(i-12:0/i-13:0); PA(i-12:0/i-14:0); PA(i-12:0/i-15:0); PA(i-12:0/i-16:0); PA(i-12:0/i-17:0); PA(i-12:0/i-18:0); PA(i-12:0/i-19:0); PA(i-12:0/i-20:0); PA(i-12:0/i-21:0); PA(i-12:0/i-22:0); PA(i-12:0/i-24:0); PA(i-12:0/LTE4); PA(i-12:0/PGD1); PA(i-12:0/PGD2); PA(i-12:0/PGE1); PA(i-12:0/PGE2); PA(i-12:0/PGF1alpha); PA(i-12:0/PGF2alpha); PA(i-12:0/PGJ2); PA(i-12:0/TXB2); PA(i-13:0/18:1(12Z)-2OH(9,10)); PA(i-13:0/18:1(12Z)-O(9S,10R)); PA(i-13:0/18:1(9Z)-O(12,13)); PA(i-13:0/18:2(10E,12Z)+=O(9)); PA(i-13:0/18:2(9Z,11E)+=O(13)); PA(i-13:0/18:2(9Z,11Z)); PA(i-13:0/18:3(10,12,15)-OH(9)); PA(i-13:0/18:3(9,11,15)-OH(13)); PA(i-13:0/20:3(5Z,11Z,14Z)-O(8,9)); PA(i-13:0/20:3(5Z,8Z,11Z)-O(14R,15S)); PA(i-13:0/20:3(5Z,8Z,14Z)-O(11S,12R)); PA(i-13:0/20:3(6,8,11)-OH(5)); PA(i-13:0/20:3(8Z,11Z,14Z)-2OH(5,6)); PA(i-13:0/20:3(8Z,11Z,14Z)-O(5,6)); PA(i-13:0/20:4(5E,8Z,12Z,14Z)-OH(11R)); PA(i-13:0/20:4(5Z,7E,11Z,14Z)-OH(9)); PA(i-13:0/20:4(5Z,8Z,10E,14Z)-OH(12S)); PA(i-13:0/20:4(5Z,8Z,11Z,13E)+=O(15)); PA(i-13:0/20:4(5Z,8Z,11Z,13E)-OH(15S)); PA(i-13:0/20:4(5Z,8Z,11Z,14Z)-OH(16R)); PA(i-13:0/20:4(5Z,8Z,11Z,14Z)-OH(17)); PA(i-13:0/20:4(5Z,8Z,11Z,14Z)-OH(18R)); PA(i-13:0/20:4(5Z,8Z,11Z,14Z)-OH(19S)); PA(i-13:0/20:4(5Z,8Z,11Z,14Z)-OH(20)); PA(i-13:0/20:4(6E,8Z,11Z,13E)-2OH(5S,15S)); PA(i-13:0/20:4(6E,8Z,11Z,14Z)+=O(5)); PA(i-13:0/20:4(6E,8Z,11Z,14Z)-OH(5S)); PA(i-13:0/20:4(6Z,8E,10E,14Z)-2OH(5S,12R)); PA(i-13:0/20:4(7E,9E,11Z,13E)-3OH(5S,6R,15S)); PA(i-13:0/20:4(8Z,11Z,14Z,17Z)-2OH(5S,6R)); PA(i-13:0/20:5(7Z,9Z,11E,13E,17Z)-3OH(5,6,15)); PA(i-13:0/22:5(4Z,7Z,10Z,13Z,19Z)-O(16,17)); PA(i-13:0/22:6(4Z,7Z,10Z,12E,16Z,19Z)-OH(14)); PA(i-13:0/22:6(4Z,7Z,10Z,13E,15E,19Z)-OH(17)); PA(i-13:0/22:6(4Z,7Z,11E,13Z,15E,19Z)-2OH(10S,17)); PA(i-13:0/22:6(4Z,8Z,10Z,13Z,16Z,19Z)-OH(7)); PA(i-13:0/22:6(5Z,7Z,10Z,13Z,16Z,19Z)-OH(4)); PA(i-13:0/22:6(5Z,8E,10Z,13Z,15E,19Z)-2OH(7S, 17S)); PA(i-13:0/5-iso PGF2VI); PA(i-13:0/6 keto-PGF1alpha); PA(i-13:0/a-13:0); PA(i-13:0/a-15:0); PA(i-13:0/a-17:0); PA(i-13:0/a-21:0); PA(i-13:0/a-25:0); PA(i-13:0/i-12:0); PA(i-13:0/i-13:0); PA(i-13:0/i-14:0); PA(i-13:0/i-15:0); PA(i-13:0/i-16:0); PA(i-13:0/i-17:0); PA(i-13:0/i-18:0); PA(i-13:0/i-19:0); PA(i-13:0/i-20:0); PA(i-13:0/i-21:0); PA(i-13:0/i-22:0); PA(i-13:0/i-24:0); PA(i-13:0/LTE4); PA(i-13:0/PGD1); PA(i-13:0/PGD2); PA(i-13:0/PGE1); PA(i-13:0/PGE2); PA(i-13:0/PGF1alpha); PA(i-13:0/PGF2alpha); PA(i-13:0/PGJ2); PA(i-13:0/TXB2); PA(i-14:0/18:1(12Z)-2OH(9,10)); PA(i-14:0/18:1(12Z)-O(9S,10R)); PA(i-14:0/18:1(9Z)-O(12,13)); PA(i-14:0/18:2(10E,12Z)+=O(9)); PA(i-14:0/18:2(9Z,11E)+=O(13)); PA(i-14:0/18:3(10,12,15)-OH(9)); PA(i-14:0/18:3(9,11,15)-OH(13)); PA(i-14:0/20:3(5Z,11Z,14Z)-O(8,9)); PA(i-14:0/20:3(5Z,8Z,11Z)-O(14R,15S)); PA(i-14:0/20:3(5Z,8Z,14Z)-O(11S,12R)); PA(i-14:0/20:3(6,8,11)-OH(5)); PA(i-14:0/20:3(8Z,11Z,14Z)-2OH(5,6)); PA(i-14:0/20:3(8Z,11Z,14Z)-O(5,6)); PA(i-14:0/20:4(5E,8Z,12Z,14Z)-OH(11R)); PA(i-14:0/20:4(5Z,7E,11Z,14Z)-OH(9)); PA(i-14:0/20:4(5Z,8Z,10E,14Z)-OH(12S)); PA(i-14:0/20:4(5Z,8Z,11Z,13E)+=O(15)); PA(i-14:0/20:4(5Z,8Z,11Z,13E)-OH(15S)); PA(i-14:0/20:4(5Z,8Z,11Z,14Z)-OH(16R)); PA(i-14:0/20:4(5Z,8Z,11Z,14Z)-OH(17)); PA(i-14:0/20:4(5Z,8Z,11Z,14Z)-OH(18R)); PA(i-14:0/20:4(5Z,8Z,11Z,14Z)-OH(19S)); PA(i-14:0/20:4(5Z,8Z,11Z,14Z)-OH(20)); PA(i-14:0/20:4(6E,8Z,11Z,13E)-2OH(5S,15S)); PA(i-14:0/20:4(6E,8Z,11Z,14Z)+=O(5)); PA(i-14:0/20:4(6E,8Z,11Z,14Z)-OH(5S)); PA(i-14:0/20:4(6Z,8E,10E,14Z)-2OH(5S,12R)); PA(i-14:0/20:4(7E,9E,11Z,13E)-3OH(5S,6R,15S)); PA(i-14:0/20:4(8Z,11Z,14Z,17Z)-2OH(5S,6R)); PA(i-14:0/20:5(5Z,8Z,10E,14Z,17Z)-OH(12)); PA(i-14:0/20:5(5Z,8Z,11Z,14Z,16E)-OH(18)); PA(i-14:0/20:5(5Z,8Z,11Z,14Z,16E)-OH(18R)); PA(i-14:0/20:5(6E,8Z,11Z,14Z,17Z)-OH(5)); PA(i-14:0/20:5(7Z,9Z,11E,13E,17Z)-3OH(5,6,15)); PA(i-14:0/22:5(4Z,7Z,10Z,13Z,19Z)-O(16,17)); PA(i-14:0/22:6(4Z,7Z,10Z,12E,16Z,19Z)-OH(14)); PA(i-14:0/22:6(4Z,7Z,10Z,13E,15E,19Z)-OH(17)); PA(i-14:0/22:6(4Z,7Z,11E,13Z,15E,19Z)-2OH(10S,17)); PA(i-14:0/22:6(4Z,8Z,10Z,13Z,16Z,19Z)-OH(7)); PA(i-14:0/22:6(5Z,7Z,10Z,13Z,16Z,19Z)-OH(4)); PA(i-14:0/22:6(5Z,8E,10Z,13Z,15E,19Z)-2OH(7S, 17S)); PA(i-14:0/5-iso PGF2VI); PA(i-14:0/6 keto-PGF1alpha); PA(i-14:0/a-13:0); PA(i-14:0/a-15:0); PA(i-14:0/a-17:0); PA(i-14:0/i-12:0); PA(i-14:0/i-13:0); PA(i-14:0/i-14:0); PA(i-14:0/i-15:0); PA(i-14:0/i-16:0); PA(i-14:0/i-17:0); PA(i-14:0/LTE4); PA(i-14:0/PGD1); PA(i-14:0/PGD2); PA(i-14:0/PGE1); PA(i-14:0/PGE2); PA(i-14:0/PGF1alpha); PA(i-14:0/PGF2alpha); PA(i-14:0/PGJ2); PA(i-14:0/TXB2); PA(i-15:0/18:1(12Z)-2OH(9,10)); PA(i-15:0/18:1(12Z)-O(9S,10R)); PA(i-15:0/18:1(9Z)-O(12,13)); PA(i-15:0/18:2(10E,12Z)+=O(9)); PA(i-15:0/18:2(9Z,11E)+=O(13)); PA(i-15:0/18:3(10,12,15)-OH(9)); PA(i-15:0/18:3(9,11,15)-OH(13)); PA(i-15:0/20:3(5Z,11Z,14Z)-O(8,9)); PA(i-15:0/20:3(5Z,8Z,11Z)-O(14R,15S)); PA(i-15:0/20:3(5Z,8Z,14Z)-O(11S,12R)); PA(i-15:0/20:3(6,8,11)-OH(5)); PA(i-15:0/20:3(8Z,11Z,14Z)-2OH(5,6)); PA(i-15:0/20:3(8Z,11Z,14Z)-O(5,6)); PA(i-15:0/20:4(5E,8Z,12Z,14Z)-OH(11R)); PA(i-15:0/20:4(5Z,7E,11Z,14Z)-OH(9)); PA(i-15:0/20:4(5Z,8Z,10E,14Z)-OH(12S)); PA(i-15:0/20:4(5Z,8Z,11Z,13E)+=O(15)); PA(i-15:0/20:4(5Z,8Z,11Z,13E)-OH(15S)); PA(i-15:0/20:4(5Z,8Z,11Z,14Z)-OH(16R)); PA(i-15:0/20:4(5Z,8Z,11Z,14Z)-OH(17)); PA(i-15:0/20:4(5Z,8Z,11Z,14Z)-OH(18R)); PA(i-15:0/20:4(5Z,8Z,11Z,14Z)-OH(19S)); PA(i-15:0/20:4(5Z,8Z,11Z,14Z)-OH(20)); PA(i-15:0/20:4(6E,8Z,11Z,13E)-2OH(5S,15S)); PA(i-15:0/20:4(6E,8Z,11Z,14Z)+=O(5)); PA(i-15:0/20:4(6E,8Z,11Z,14Z)-OH(5S)); PA(i-15:0/20:4(6Z,8E,10E,14Z)-2OH(5S,12R)); PA(i-15:0/20:4(7E,9E,11Z,13E)-3OH(5S,6R,15S)); PA(i-15:0/20:4(8Z,11Z,14Z,17Z)-2OH(5S,6R)); PA(i-15:0/20:5(5Z,8Z,10E,14Z,17Z)-OH(12)); PA(i-15:0/20:5(5Z,8Z,11Z,14Z,16E)-OH(18)); PA(i-15:0/20:5(5Z,8Z,11Z,14Z,16E)-OH(18R)); PA(i-15:0/20:5(6E,8Z,11Z,14Z,17Z)-OH(5)); PA(i-15:0/20:5(7Z,9Z,11E,13E,17Z)-3OH(5,6,15)); PA(i-15:0/22:5(4Z,7Z,10Z,13Z,19Z)-O(16,17)); PA(i-15:0/22:6(4Z,7Z,10Z,12E,16Z,19Z)-OH(14)); PA(i-15:0/22:6(4Z,7Z,10Z,13E,15E,19Z)-OH(17)); PA(i-15:0/22:6(4Z,7Z,11E,13Z,15E,19Z)-2OH(10S,17)); PA(i-15:0/22:6(4Z,8Z,10Z,13Z,16Z,19Z)-OH(7))

Protein: 1-acylglycerol-3-phosphate O-acyltransferase 6 (Lysophosphatidic acid acyltransferase, zeta), isoform CRA_b (gene AGPAT6, UniProt Q2TU73, HMDBP09413, locus 8p11.21); also called SubName: Testis spermatogenesis apoptosis-related protein 7 (part 10 of 11)